One subsystem of FNEB6-bin-1 (celawson87/reverseEcology), a genome-scale metabolic model of an organism or community that the file does not name: 3 reactions and 2 genes.
The model file names no subsystems; reactions are grouped by the subsystem or pathway that their identifiers have in BiGG, VMH, KEGG or MetaCyc, so a group may be only a fragment of its pathway.

- NAD + 4-Hydroxy-5-phenyltetrahydro-1,3-oxazin-2-one <=> NADH + H+ + 5-Phenyl-1,3-oxazinane-2,4-dione in the cytosol. 4-hydroxy-5-phenyltetrahydro-1,3-oxazin-2-one:NAD+ oxidoreductase (EC 1.1.1.1), encoded by FNEB6-bin-1_CDS_1560 or FNEB6-bin-1_CDS_2839.
- NADH + H+ + Aldophosphamide <=> NAD + Alcophosphamide in the cytosol. alcophosphamide:NAD+ oxidoreductase (EC 1.1.1.1), encoded by FNEB6-bin-1_CDS_1560 or FNEB6-bin-1_CDS_2839.
- NAD + 2-Phenyl-1,3-propanediol monocarbamate <=> NADH + H+ + 3-Carbamoyl-2-phenylpropionaldehyde in the cytosol. 2-phenyl-1,3-propanediol monocarbamate:NAD+ oxidoreductase (EC 1.1.1.1), encoded by FNEB6-bin-1_CDS_1560 or FNEB6-bin-1_CDS_2839.

Genes: FNEB6-bin-1_CDS_1560, FNEB6-bin-1_CDS_2839

Subsystem: Drug metabolism - cytochrome P450